# Metabolic pathways - Rhizobium indigoferae (part 3 of 8)
KEGG pathway rif01100
Organism: Rhizobium indigoferae (Prokaryotes > Bacteria > Alphaproteobacteria > Rhizobium)
Projected from a reference pathway through KEGG orthologs, so not all of it need apply to this organism.
Only part of this genome's gene assignments is listed here.

Fatty acid biosynthesis, initiation (module M00082, complete in this genome)
- Alternative to steps 3-4: Acetyl-CoA + Malonyl-[acyl-carrier protein] <=> Acetoacetyl-[acp]. Acetyl-CoA + Malonyl-[acyl-carrier protein] <=> Acetoacetyl-[acp] + CoA + CO2 (R10707, EC 2.3.1.180). Catalysed by 3-oxoacyl-[acyl-carrier-protein] synthase III: U5G49_001322.

dTDP-L-Rha biosynthesis, Glc-1P => dTDP-L-Rha (module M00793, complete in this genome)
(1) D-Glucose 1-phosphate <=> dTDP-glucose. dTTP + D-Glucose 1-phosphate <=> Diphosphate + dTDP-glucose (R02328, EC 2.7.7.24). Catalysed by glucose-1-phosphate thymidylyltransferase: rfbA (U5G49_000432).
(2) dTDP-glucose <=> dTDP-4-oxo-6-deoxy-D-glucose. dTDP-glucose <=> dTDP-4-oxo-6-deoxy-D-glucose + H2O (R06513, EC 4.2.1.46). Catalysed by dTDP-glucose 4,6-dehydratase: rfbB (U5G49_000434).
(3) dTDP-4-oxo-6-deoxy-D-glucose <=> dTDP-4-dehydro-beta-L-rhamnose (R06514, EC 5.1.3.13). Catalysed by dTDP-4-dehydrorhamnose 3,5-epimerase: rfbC (U5G49_000435).
(4) dTDP-4-dehydro-beta-L-rhamnose <=> dTDP-L-rhamnose. dTDP-L-rhamnose + NADP+ <=> dTDP-4-dehydro-beta-L-rhamnose + NADPH + H+ (R02777, EC 1.1.1.133). Catalysed by dTDP-4-dehydrorhamnose reductase: rfbD (U5G49_000433).

Lipoic acid biosynthesis, plants and bacteria, octanoyl-ACP => dihydrolipoyl-E2/H (module M00881, complete in this genome)
(1) Octanoyl-[acp] <=> [Lipoyl-carrier protein E2]-N6-octanoyl-L-lysine. Octanoyl-[acp] + Lipoyl-carrier protein E2 <=> [Lipoyl-carrier protein E2]-N6-octanoyl-L-lysine + Acyl-carrier protein (R12427, EC 2.3.1.181). Catalysed by lipoyl(octanoyl) transferase: lipB (U5G49_002095).
(2) [Lipoyl-carrier protein E2]-N6-octanoyl-L-lysine <=> Enzyme N6-(dihydrolipoyl)lysine. [Lipoyl-carrier protein E2]-N6-octanoyl-L-lysine + [Fe-S] cluster scaffold protein carrying a [4Fe-4S]2+ cluster + 2 S-Adenosyl-L-methionine + 2 Reduced [2Fe-2S] ferredoxin + 8 H+ <=> Enzyme N6-(dihydrolipoyl)lysine + [Fe-S] cluster scaffold protein + 2 Hydrogen sulfide + 4 Fe2+ + 2 L-Methionine + 2 5'-Deoxyadenosine + 2 Oxidized [2Fe-2S] ferredoxin (R12423, EC 2.8.1.8). Catalysed by lipoyl synthase: lipA (U5G49_001823).
(3) From the substrate of step 1: Octanoyl-[acp] <=> [Glycine cleavage system H]-N6-octanoyl-L-lysine. Octanoyl-[acp] + Glycine cleavage system H <=> [Glycine cleavage system H]-N6-octanoyl-L-lysine + Acyl-carrier protein (R12428, EC 2.3.1.181). Catalysed by lipoyl(octanoyl) transferase: lipB.
(4) [Glycine cleavage system H]-N6-octanoyl-L-lysine <=> Dihydrolipoylprotein. [Glycine cleavage system H]-N6-octanoyl-L-lysine + [Fe-S] cluster scaffold protein carrying a [4Fe-4S]2+ cluster + 2 S-Adenosyl-L-methionine + 2 Reduced [2Fe-2S] ferredoxin + 8 H+ <=> Dihydrolipoylprotein + [Fe-S] cluster scaffold protein + 2 Hydrogen sulfide + 4 Fe2+ + 2 L-Methionine + 2 5'-Deoxyadenosine + 2 Oxidized [2Fe-2S] ferredoxin (R12424, EC 2.8.1.8). Catalysed by lipoyl synthase: lipA.

Guanine ribonucleotide degradation, GMP => Urate (module M00959, complete in this genome)
(1) GMP <=> Guanosine. GMP + H2O <=> Guanosine + Orthophosphate (R01227, EC 3.1.3.5). Catalysed by 5'/3'-nucleotidase: surE; 5'-nucleotidase / UDP-sugar diphosphatase: U5G49_003691.
(2) Guanosine <=> Guanine. Guanosine + Orthophosphate <=> Guanine + alpha-D-Ribose 1-phosphate (R02147, EC 2.4.2.1). Catalysed by purine-nucleoside phosphorylase: U5G49_004591; purine-nucleoside/S-methyl-5'-thioadenosine phosphorylase / adenosine deaminase: pgeF.
(3) Guanine <=> Xanthine. Guanine + H2O <=> Xanthine + Ammonia (R01676, EC 3.5.4.3). Catalysed by guanine deaminase: guaD (U5G49_003241).
(4) Xanthine <=> Urate. Reaction R02103 (paoC, U5G49_002806, xdhA, xdhB, paoA), as in step 7 of module M00958.

Thiamine salvage pathway, HMP/HET => TMP (module M00899, complete in this genome)
(1) 5-(2-Hydroxyethyl)-4-methylthiazole <=> 4-Methyl-5-(2-phosphooxyethyl)thiazole. ATP + 5-(2-Hydroxyethyl)-4-methylthiazole <=> ADP + 4-Methyl-5-(2-phosphooxyethyl)thiazole (R04448, EC 2.7.1.50). Catalysed by hydroxyethylthiazole kinase: thiM (U5G49_004959).
(2) New starting compound: 4-Amino-5-hydroxymethyl-2-methylpyrimidine <=> 4-Amino-2-methyl-5-(phosphooxymethyl)pyrimidine. ATP + 4-Amino-5-hydroxymethyl-2-methylpyrimidine <=> ADP + 4-Amino-2-methyl-5-(phosphooxymethyl)pyrimidine (R03471, EC 2.7.1.49). Catalysed by hydroxymethylpyrimidine/phosphomethylpyrimidine kinase: thiD (U5G49_004961).
(3) 4-Amino-2-methyl-5-(phosphooxymethyl)pyrimidine <=> 4-Amino-5-hydroxymethyl-2-methylpyrimidine diphosphate. ATP + 4-Amino-2-methyl-5-(phosphooxymethyl)pyrimidine <=> ADP + 4-Amino-5-hydroxymethyl-2-methylpyrimidine diphosphate (R04509, EC 2.7.4.7). Catalysed by hydroxymethylpyrimidine/phosphomethylpyrimidine kinase: thiD.
(4) 4-Amino-5-hydroxymethyl-2-methylpyrimidine diphosphate + 4-Methyl-5-(2-phosphooxyethyl)thiazole <=> Thiamin monophosphate. 4-Amino-5-hydroxymethyl-2-methylpyrimidine diphosphate + 4-Methyl-5-(2-phosphooxyethyl)thiazole <=> Diphosphate + Thiamin monophosphate (R03223, EC 2.5.1.3). Catalysed by thiamine-phosphate pyrophosphorylase: U5G49_003654.

Serine biosynthesis, glycerate-3P => serine (module M00020, complete in this genome)
(1) 3-Phospho-D-glycerate <=> 3-Phosphonooxypyruvate. 3-Phospho-D-glycerate + NAD+ <=> 3-Phosphonooxypyruvate + NADH + H+ (R01513, EC 1.1.1.95). Catalysed by D-3-phosphoglycerate dehydrogenase / 2-oxoglutarate reductase: serA (U5G49_003573), serA (U5G49_005479).
(2) 3-Phosphonooxypyruvate <=> O-Phospho-L-serine. O-Phospho-L-serine + 2-Oxoglutarate <=> 3-Phosphonooxypyruvate + L-Glutamate (R04173, EC 2.6.1.52). Catalysed by phosphoserine aminotransferase: U5G49_003574.
(3) O-Phospho-L-serine <=> L-Serine. O-Phospho-L-serine + H2O <=> L-Serine + Orthophosphate (R00582, EC 3.1.3.3). Catalysed by phosphoserine phosphatase: serB (U5G49_002787).

Proline biosynthesis, glutamate => proline (module M00015, complete in this genome)
(1) L-Glutamate <=> L-Glutamyl 5-phosphate. ATP + L-Glutamate <=> ADP + L-Glutamyl 5-phosphate (R00239, EC 2.7.2.11). Catalysed by glutamate 5-kinase: proB (U5G49_004322).
(2) L-Glutamyl 5-phosphate <=> L-Glutamate 5-semialdehyde. L-Glutamate 5-semialdehyde + Orthophosphate + NADP+ <=> L-Glutamyl 5-phosphate + NADPH + H+ (R03313, EC 1.2.1.41). Catalysed by glutamate-5-semialdehyde dehydrogenase: U5G49_004323.
(3) L-Glutamate 5-semialdehyde <=> (S)-1-Pyrroline-5-carboxylate. L-Glutamate 5-semialdehyde <=> (S)-1-Pyrroline-5-carboxylate + H2O (R03314). Non-enzymatic.
(4) (S)-1-Pyrroline-5-carboxylate <=> L-Proline. L-Proline + NADP+ <=> (S)-1-Pyrroline-5-carboxylate + NADPH + H+ (R01251, EC 1.5.1.2). Catalysed by pyrroline-5-carboxylate reductase: proC (U5G49_003124).

Propanoyl-CoA metabolism, propanoyl-CoA => succinyl-CoA (module M00741, complete in this genome)
(1) Propanoyl-CoA <=> (S)-Methylmalonyl-CoA. ATP + Propanoyl-CoA + HCO3- <=> ADP + Orthophosphate + (S)-Methylmalonyl-CoA (R01859, EC 6.4.1.3). Catalysed by propionyl-CoA carboxylase alpha subunit: U5G49_002099; propionyl-CoA carboxylase beta subunit: U5G49_002105.
(2) (S)-Methylmalonyl-CoA <=> (R)-Methylmalonyl-CoA. (R)-Methylmalonyl-CoA <=> (S)-Methylmalonyl-CoA (R02765, EC 5.1.99.1). Catalysed by methylmalonyl-CoA/ethylmalonyl-CoA epimerase: mce (U5G49_001416).
(3) (R)-Methylmalonyl-CoA <=> Succinyl-CoA (R00833, EC 5.4.99.2). Catalysed by methylmalonyl-CoA mutase: scpA (U5G49_006874).

UDP-Glc biosynthesis, Glc => UDP-Glc (module M00549, complete in this genome)
(1) alpha-D-Glucose <=> alpha-D-Glucose 6-phosphate. ATP + alpha-D-Glucose <=> ADP + alpha-D-Glucose 6-phosphate (R01786, EC 2.7.1.2). Catalysed by glucokinase: U5G49_004570.
(2) alpha-D-Glucose 6-phosphate <=> D-Glucose 1-phosphate. D-Glucose 1-phosphate <=> alpha-D-Glucose 6-phosphate (R00959, EC 5.4.2.2). Catalysed by phosphoglucomutase: U5G49_003738.
(3) D-Glucose 1-phosphate <=> UDP-glucose. UTP + D-Glucose 1-phosphate <=> Diphosphate + UDP-glucose (R00289, EC 2.7.7.9). Catalysed by UTP--glucose-1-phosphate uridylyltransferase: galU (U5G49_003697).

Betaine biosynthesis, choline => betaine (module M00555, complete in this genome)
(1) Choline <=> Betaine aldehyde. Choline + Acceptor <=> Betaine aldehyde + Reduced acceptor (R01025, EC 1.1.99.1). Catalysed by choline dehydrogenase: betA (U5G49_000896).
(2) Betaine aldehyde <=> Betaine. Betaine aldehyde + NAD+ + H2O <=> Betaine + NADH + 2 H+ (R02565, EC 1.2.1.8). Catalysed by betaine-aldehyde dehydrogenase: betB (U5G49_000897), U5G49_001525. Alternatively: Betaine aldehyde + NADP+ + H2O <=> Betaine + NADPH + 2 H+ (R02566, EC 1.2.1.8). Catalysed by betaine-aldehyde dehydrogenase: betB, U5G49_001525.

Phosphatidylcholine (PC) biosynthesis, PE => PC (module M00091, complete in this genome)
(1) Phosphatidylethanolamine <=> Phosphatidyl-N-methylethanolamine. S-Adenosyl-L-methionine + Phosphatidylethanolamine <=> S-Adenosyl-L-homocysteine + Phosphatidyl-N-methylethanolamine (R02056, EC 2.1.1.17). Catalysed by phosphatidylethanolamine/phosphatidyl-N-methylethanolamine N-methyltransferase: U5G49_000099, U5G49_000983, U5G49_004710.
(2) Phosphatidyl-N-methylethanolamine <=> Phosphatidyl-N-dimethylethanolamine. S-Adenosyl-L-methionine + Phosphatidyl-N-methylethanolamine <=> S-Adenosyl-L-homocysteine + Phosphatidyl-N-dimethylethanolamine (R03424, EC 2.1.1.71). Catalysed by phosphatidylethanolamine/phosphatidyl-N-methylethanolamine N-methyltransferase: U5G49_000099, U5G49_000983, U5G49_004710.
(3) Phosphatidyl-N-dimethylethanolamine <=> Phosphatidylcholine. S-Adenosyl-L-methionine + Phosphatidyl-N-dimethylethanolamine <=> S-Adenosyl-L-homocysteine + Phosphatidylcholine (R01320, EC 2.1.1.71). Catalysed by phosphatidylethanolamine/phosphatidyl-N-methylethanolamine N-methyltransferase: U5G49_000099, U5G49_000983, U5G49_004710.

Phosphatidylethanolamine (PE) biosynthesis, PA => PS => PE (module M00093, complete in this genome)
(1) Phosphatidate <=> CDP-diacylglycerol. CTP + Phosphatidate <=> Diphosphate + CDP-diacylglycerol (R01799, EC 2.7.7.41). Catalysed by phosphatidate cytidylyltransferase: U5G49_001799.
(2) CDP-diacylglycerol <=> Phosphatidylserine. CDP-diacylglycerol + L-Serine <=> CMP + Phosphatidylserine (R01800, EC 2.7.8.8). Catalysed by CDP-diacylglycerol---serine O-phosphatidyltransferase: pssA (U5G49_001204).
(3) Phosphatidylserine <=> Phosphatidylethanolamine. Phosphatidylserine <=> Phosphatidylethanolamine + CO2 (R02055, EC 4.1.1.65). Catalysed by phosphatidylserine decarboxylase: U5G49_001205.

Arginine biosynthesis, ornithine => arginine (module M00844, complete in this genome)
(1) Carbamoyl phosphate + L-Ornithine <=> L-Citrulline. Carbamoyl phosphate + L-Ornithine <=> Orthophosphate + L-Citrulline (R01398, EC 2.1.3.3). Catalysed by ornithine carbamoyltransferase: argF (U5G49_000191).
(2) L-Citrulline + L-Aspartate <=> N-(L-Arginino)succinate. ATP + L-Citrulline + L-Aspartate <=> AMP + Diphosphate + N-(L-Arginino)succinate (R01954, EC 6.3.4.5). Catalysed by argininosuccinate synthase: U5G49_002537, U5G49_004148.
(3) N-(L-Arginino)succinate <=> L-Arginine + Fumarate. N-(L-Arginino)succinate <=> Fumarate + L-Arginine (R01086, EC 4.3.2.1). Catalysed by argininosuccinate lyase: argH (U5G49_003978).

UDP-Xyl/L-Ara biosynthesis, UDP-Glc => UDP-Xyl => UDP-L-Ala (module M00997, complete in this genome)
(1) UDP-glucose <=> UDP-glucuronate. UDP-glucose + H2O + 2 NAD+ <=> UDP-glucuronate + 2 NADH + 2 H+ (R00286, EC 1.1.1.22). Catalysed by UDPglucose 6-dehydrogenase: U5G49_003332.
(2) UDP-glucuronate <=> UDP-D-xylose. UDP-glucuronate <=> UDP-D-xylose + CO2 (R01384, EC 4.1.1.35). Catalysed by UDP-glucuronate decarboxylase: U5G49_003293, U5G49_004461.
(3) UDP-D-xylose <=> UDP-L-arabinose. UDP-L-arabinose <=> UDP-D-xylose (R01473, EC 5.1.3.5). Catalysed by UDP-arabinose 4-epimerase: galE (U5G49_004462), galE (U5G49_006825).

Cysteine biosynthesis, serine => cysteine (module M00021, complete in this genome)
(1) L-Serine <=> O-Acetyl-L-serine. L-Serine + Acetyl-CoA <=> O-Acetyl-L-serine + CoA (R00586, EC 2.3.1.30). Catalysed by serine O-acetyltransferase: cysE (U5G49_001783), cysE (U5G49_003771), cysE (U5G49_006863).
(2) O-Acetyl-L-serine + Hydrogen sulfide <=> L-Cysteine. O-Acetyl-L-serine + Hydrogen sulfide <=> L-Cysteine + Acetate (R00897, EC 2.5.1.47). Catalysed by cysteine synthase: U5G49_001590, cysK (U5G49_004735).

Polyamine biosynthesis, arginine => ornithine => putrescine (module M00134, complete in this genome)
(1) L-Arginine <=> L-Ornithine. L-Arginine + H2O <=> L-Ornithine + Urea (R00551, EC 3.5.3.1). Catalysed by arginase: rocF (U5G49_004039).
(2) L-Ornithine <=> Putrescine. L-Ornithine <=> Putrescine + CO2 (R00670, EC 4.1.1.17). Catalysed by ornithine decarboxylase: odc2 (U5G49_003775), speC (U5G49_005724).

Glutathione biosynthesis, glutamate => glutathione (module M00118, complete in this genome)
(1) L-Glutamate <=> gamma-L-Glutamyl-L-cysteine. ATP + L-Glutamate + L-Cysteine <=> ADP + Orthophosphate + gamma-L-Glutamyl-L-cysteine (R00894, EC 6.3.2.2). Catalysed by glutamate---cysteine ligase: U5G49_000481.
(2) gamma-L-Glutamyl-L-cysteine <=> Glutathione. ATP + gamma-L-Glutamyl-L-cysteine + Glycine <=> ADP + Orthophosphate + Glutathione (R00497, EC 6.3.2.3). Catalysed by glutathione synthase: gshB (U5G49_004721).

Assimilatory nitrate reduction, nitrate => ammonia (module M00531, complete in this genome)
(1) Nitrate <=> Nitrite. Reaction R00791 or R00794 or R00796 or R00798.
(2) Nitrite <=> Ammonia. Ammonia + 3 NAD+ + 2 H2O <=> Nitrite + 3 NADH + 3 H+ (R00787, EC 1.7.1.4). Catalysed by nitrite reductase [NAD(P)H] small subunit: nirD (U5G49_001601); nitrite reductase [NAD(P)H] large subunit: nirB (U5G49_001602). Alternatively: Ammonia + 3 NADP+ + 2 H2O <=> Nitrite + 3 NADPH + 3 H+ (R00789, EC 1.7.1.4). Catalysed by nitrite reductase [NAD(P)H] small subunit: nirD; nitrite reductase [NAD(P)H] large subunit: nirB.

CAM (Crassulacean acid metabolism), light (module M00169, complete in this genome)
(1) (S)-Malate <=> Pyruvate + CO2. (S)-Malate + NADP+ <=> Pyruvate + CO2 + NADPH + H+ (R00216, EC 1.1.1.40). Catalysed by malate dehydrogenase (oxaloacetate-decarboxylating)(NADP+): U5G49_000035, U5G49_002222.
(2) Pyruvate <=> Phosphoenolpyruvate. ATP + Pyruvate + Orthophosphate <=> AMP + Phosphoenolpyruvate + Diphosphate (R00206, EC 2.7.9.1). Catalysed by pyruvate, orthophosphate dikinase: ppdK (U5G49_000697).

Glycogen degradation, glycogen => glucose-6P (module M00855, complete in this genome)
(1) Starch <=> D-Glucose 1-phosphate. Starch + Orthophosphate <=> Amylose + D-Glucose 1-phosphate (R02111, EC 2.4.1.1). Catalysed by glycogen phosphorylase: U5G49_003734; 4-alpha-glucanotransferase: malQ (U5G49_005837); glycogen debranching enzyme: glgX (U5G49_003739).
(2) D-Glucose 1-phosphate <=> D-Glucose 6-phosphate (R08639, EC 5.4.2.2). Catalysed by phosphoglucomutase: U5G49_003738.

Proline degradation, proline => glutamate (module M00970, complete in this genome)
(1) L-Proline <=> (S)-1-Pyrroline-5-carboxylate. L-Proline + Quinone <=> (S)-1-Pyrroline-5-carboxylate + Hydroquinone (R01253, EC 1.5.5.2). Catalysed by RHH-type transcriptional regulator, proline utilization regulon repressor / proline dehydrogenase / delta 1-pyrroline-5-carboxylate dehydrogenase: putA (U5G49_005977).
(2) (S)-1-Pyrroline-5-carboxylate <=> L-Glutamate 5-semialdehyde. L-Glutamate 5-semialdehyde <=> (S)-1-Pyrroline-5-carboxylate + H2O (R03314). Non-enzymatic.
(3) L-Glutamate 5-semialdehyde <=> L-Glutamate. L-Glutamate 5-semialdehyde + NADP+ + H2O <=> L-Glutamate + NADPH + H+ (R13148, EC 1.2.1.88). Catalysed by RHH-type transcriptional regulator, proline utilization regulon repressor / proline dehydrogenase / delta 1-pyrroline-5-carboxylate dehydrogenase: putA.

Ectoine degradation, ectoine => aspartate (module M00919, complete in this genome)
(1) Ectoine <=> N(alpha)-Acetyl-L-2,4-diaminobutyrate. Reaction R09800.
(2) N(alpha)-Acetyl-L-2,4-diaminobutyrate <=> L-2,4-Diaminobutanoate. N(alpha)-Acetyl-L-2,4-diaminobutyrate + H2O <=> L-2,4-Diaminobutanoate + Acetate (R09801, EC 3.5.1.125). Catalysed by N2-acetyl-L-2,4-diaminobutanoate deacetylase: doeB (U5G49_005667).
(3) L-2,4-Diaminobutanoate <=> L-Aspartate 4-semialdehyde. L-Glutamate + L-Aspartate 4-semialdehyde <=> 2-Oxoglutarate + L-2,4-Diaminobutanoate (R06977, EC 2.6.1.76). Catalysed by diaminobutyrate-2-oxoglutarate transaminase: ectB (U5G49_007095); L-2,4-diaminobutyrate transaminase: U5G49_005679.
(4) L-Aspartate 4-semialdehyde <=> L-Aspartate. Reaction R09805.

UDP-QuiNAc biosynthesis, UDP-GlcNAc => UDP-QuiNAc (module M01009, complete in this genome)
(1) UDP-N-acetyl-alpha-D-glucosamine <=> UDP-2-acetamido-4-dehydro-2,6-dideoxyglucose. Reaction R10266.
(2) UDP-2-acetamido-4-dehydro-2,6-dideoxyglucose <=> UDP-2-acetamido-2,6-dideoxy-alpha-D-glucose. UDP-2-acetamido-4-dehydro-2,6-dideoxyglucose + NADPH + H+ <=> UDP-2-acetamido-2,6-dideoxy-alpha-D-glucose + NADP+ (R12556, EC 1.1.1.426). Catalysed by UDP-N-acetyl-alpha-D-quinovosamine dehydrogenase: U5G49_002950. Alternatively: UDP-2-acetamido-4-dehydro-2,6-dideoxyglucose + NADH + H+ <=> UDP-2-acetamido-2,6-dideoxy-alpha-D-glucose + NAD+ (R12760, EC 1.1.1.426). Catalysed by UDP-N-acetyl-alpha-D-quinovosamine dehydrogenase: U5G49_002950.

beta-Oxidation (module M00087, partly present)
(1) Palmitoyl-CoA <=> trans-Hexadec-2-enoyl-CoA. Palmitoyl-CoA + FAD <=> trans-Hexadec-2-enoyl-CoA + FADH2 (R01279, EC 1.3.8.7). Catalysed by acyl-CoA dehydrogenase: U5G49_004239, U5G49_006550.
(2) trans-Hexadec-2-enoyl-CoA <=> (S)-3-Hydroxyhexadecanoyl-CoA. (S)-3-Hydroxyhexadecanoyl-CoA <=> trans-Hexadec-2-enoyl-CoA + H2O (R04738, EC 4.2.1.17). Catalysed by enoyl-CoA hydratase: U5G49_004768; 3-hydroxyacyl-CoA dehydrogenase / enoyl-CoA hydratase / 3-hydroxybutyryl-CoA epimerase: U5G49_000229.
(3) (S)-3-Hydroxyhexadecanoyl-CoA <=> 3-Oxopalmitoyl-CoA. (S)-3-Hydroxyhexadecanoyl-CoA + NAD+ <=> 3-Oxopalmitoyl-CoA + NADH + H+ (R04737, EC 1.1.1.35). Catalysed by 3-hydroxyacyl-CoA dehydrogenase / enoyl-CoA hydratase / 3-hydroxybutyryl-CoA epimerase: U5G49_000229.
(4) 3-Oxopalmitoyl-CoA <=> Tetradecanoyl-CoA + Acetyl-CoA. Reaction R03991.
(5) Tetradecanoyl-CoA <=> trans-Tetradec-2-enoyl-CoA. Tetradecanoyl-CoA + FAD <=> trans-Tetradec-2-enoyl-CoA + FADH2 (R03990, EC 1.3.8.7). Catalysed by acyl-CoA dehydrogenase: U5G49_004239, U5G49_006550.
(6) trans-Tetradec-2-enoyl-CoA <=> (S)-3-Hydroxytetradecanoyl-CoA. (S)-3-Hydroxytetradecanoyl-CoA <=> trans-Tetradec-2-enoyl-CoA + H2O (R04740, EC 4.2.1.17). Catalysed by enoyl-CoA hydratase: U5G49_004768; 3-hydroxyacyl-CoA dehydrogenase / enoyl-CoA hydratase / 3-hydroxybutyryl-CoA epimerase: U5G49_000229.
(7) (S)-3-Hydroxytetradecanoyl-CoA <=> 3-Oxotetradecanoyl-CoA. (S)-3-Hydroxytetradecanoyl-CoA + NAD+ <=> 3-Oxotetradecanoyl-CoA + NADH (R04739, EC 1.1.1.35). Catalysed by 3-hydroxyacyl-CoA dehydrogenase / enoyl-CoA hydratase / 3-hydroxybutyryl-CoA epimerase: U5G49_000229.
(8) 3-Oxotetradecanoyl-CoA <=> Lauroyl-CoA + Acetyl-CoA. Reaction R03858.
(9) Lauroyl-CoA <=> 2-trans-Dodecenoyl-CoA. Lauroyl-CoA + FAD <=> 2-trans-Dodecenoyl-CoA + FADH2 (R03857, EC 1.3.8.7). Catalysed by acyl-CoA dehydrogenase: U5G49_004239, U5G49_006550.
(10) 2-trans-Dodecenoyl-CoA <=> (S)-3-Hydroxydodecanoyl-CoA. (S)-3-Hydroxydodecanoyl-CoA <=> 2-trans-Dodecenoyl-CoA + H2O (R04170, EC 4.2.1.17). Catalysed by enoyl-CoA hydratase: U5G49_004768; 3-hydroxyacyl-CoA dehydrogenase / enoyl-CoA hydratase / 3-hydroxybutyryl-CoA epimerase: U5G49_000229.
(11) (S)-3-Hydroxydodecanoyl-CoA <=> 3-Oxododecanoyl-CoA. (S)-3-Hydroxydodecanoyl-CoA + NAD+ <=> 3-Oxododecanoyl-CoA + NADH + H+ (R04741, EC 1.1.1.35). Catalysed by 3-hydroxyacyl-CoA dehydrogenase / enoyl-CoA hydratase / 3-hydroxybutyryl-CoA epimerase: U5G49_000229.
(12) 3-Oxododecanoyl-CoA <=> Decanoyl-CoA + Acetyl-CoA. Reaction R04742.
(13) Decanoyl-CoA <=> trans-Dec-2-enoyl-CoA. Decanoyl-CoA + FAD <=> trans-Dec-2-enoyl-CoA + FADH2 (R04754, EC 1.3.8.7). Catalysed by acyl-CoA dehydrogenase: U5G49_004239, U5G49_006550.
(14) trans-Dec-2-enoyl-CoA <=> (S)-Hydroxydecanoyl-CoA. (S)-Hydroxydecanoyl-CoA <=> trans-Dec-2-enoyl-CoA + H2O (R04744, EC 4.2.1.17). Catalysed by enoyl-CoA hydratase: U5G49_004768; 3-hydroxyacyl-CoA dehydrogenase / enoyl-CoA hydratase / 3-hydroxybutyryl-CoA epimerase: U5G49_000229.
(15) (S)-Hydroxydecanoyl-CoA <=> 3-Oxodecanoyl-CoA. Reaction R04743.
(16) 3-Oxodecanoyl-CoA <=> Octanoyl-CoA + Acetyl-CoA. Reaction R03778.
(17) Octanoyl-CoA <=> trans-Oct-2-enoyl-CoA. Octanoyl-CoA + FAD <=> trans-Oct-2-enoyl-CoA + FADH2 (R03777, EC 1.3.8.7). Catalysed by acyl-CoA dehydrogenase: U5G49_004239, U5G49_006550.
(18) trans-Oct-2-enoyl-CoA <=> (S)-3-Hydroxyoctanoyl-CoA. (S)-3-Hydroxyoctanoyl-CoA <=> trans-Oct-2-enoyl-CoA + H2O (R04746, EC 4.2.1.17). Catalysed by enoyl-CoA hydratase: U5G49_004768; 3-hydroxyacyl-CoA dehydrogenase / enoyl-CoA hydratase / 3-hydroxybutyryl-CoA epimerase: U5G49_000229.
(19) (S)-3-Hydroxyoctanoyl-CoA <=> 3-Oxooctanoyl-CoA. (S)-3-Hydroxyoctanoyl-CoA + NAD+ <=> 3-Oxooctanoyl-CoA + NADH + H+ (R04745, EC 1.1.1.35). Catalysed by 3-hydroxyacyl-CoA dehydrogenase / enoyl-CoA hydratase / 3-hydroxybutyryl-CoA epimerase: U5G49_000229.
(20) 3-Oxooctanoyl-CoA <=> Hexanoyl-CoA + Acetyl-CoA. Reaction R04747.
(21) Hexanoyl-CoA <=> trans-Hex-2-enoyl-CoA. Hexanoyl-CoA + FAD <=> trans-Hex-2-enoyl-CoA + FADH2 (R04751, EC 1.3.8.7). Catalysed by acyl-CoA dehydrogenase: U5G49_004239, U5G49_006550.
(22) trans-Hex-2-enoyl-CoA <=> (S)-Hydroxyhexanoyl-CoA. (S)-Hydroxyhexanoyl-CoA <=> trans-Hex-2-enoyl-CoA + H2O (R04749, EC 4.2.1.17). Catalysed by enoyl-CoA hydratase: U5G49_004768; 3-hydroxyacyl-CoA dehydrogenase / enoyl-CoA hydratase / 3-hydroxybutyryl-CoA epimerase: U5G49_000229.
(23) (S)-Hydroxyhexanoyl-CoA <=> 3-Oxohexanoyl-CoA. (S)-Hydroxyhexanoyl-CoA + NAD+ <=> 3-Oxohexanoyl-CoA + NADH + H+ (R04748, EC 1.1.1.35). Catalysed by 3-hydroxyacyl-CoA dehydrogenase / enoyl-CoA hydratase / 3-hydroxybutyryl-CoA epimerase: U5G49_000229.
(24) 3-Oxohexanoyl-CoA <=> Butanoyl-CoA + Acetyl-CoA. Acetyl-CoA + Butanoyl-CoA <=> CoA + 3-Oxohexanoyl-CoA (R01177, EC 2.3.1.9). Catalysed by acetyl-CoA C-acetyltransferase: U5G49_000227, U5G49_004270.
(25) Butanoyl-CoA <=> Crotonoyl-CoA. Butanoyl-CoA + FAD <=> FADH2 + Crotonoyl-CoA (R01175, EC 1.3.8.7). Catalysed by acyl-CoA dehydrogenase: U5G49_004239, U5G49_006550.
(26) Crotonoyl-CoA <=> (S)-3-Hydroxybutanoyl-CoA. (S)-3-Hydroxybutanoyl-CoA <=> Crotonoyl-CoA + H2O (R03026, EC 4.2.1.150, 4.2.1.17). Catalysed by enoyl-CoA hydratase: U5G49_004768; short-chain-enoyl-CoA hydratase: U5G49_001524, U5G49_006451; 3-hydroxyacyl-CoA dehydrogenase / enoyl-CoA hydratase / 3-hydroxybutyryl-CoA epimerase: U5G49_000229.
(27) (S)-3-Hydroxybutanoyl-CoA <=> Acetoacetyl-CoA. (S)-3-Hydroxybutanoyl-CoA + NAD+ <=> Acetoacetyl-CoA + NADH + H+ (R01975, EC 1.1.1.35). Catalysed by 3-hydroxyacyl-CoA dehydrogenase / enoyl-CoA hydratase / 3-hydroxybutyryl-CoA epimerase: U5G49_000229.
(28) Acetoacetyl-CoA <=> Acetyl-CoA. 2 Acetyl-CoA <=> CoA + Acetoacetyl-CoA (R00238, EC 2.3.1.9). Catalysed by acetyl-CoA C-acetyltransferase: U5G49_000227, U5G49_004270.

Reductive pentose phosphate cycle (Calvin cycle) (module M00165, partly present)
(1) CO2 + D-Ribulose 1,5-bisphosphate <=> 3-Phospho-D-glycerate. Reaction R00024.
(2) 3-Phospho-D-glycerate <=> 3-Phospho-D-glyceroyl phosphate. Reaction R01512 (U5G49_003624), as in step 3 of module M00002.
(3) 3-Phospho-D-glyceroyl phosphate <=> D-Glyceraldehyde 3-phosphate. Reaction R01061 (gap), as in step 2 of module M00002.
(4) D-Glyceraldehyde 3-phosphate <=> Glycerone phosphate. Reaction R01015 (tpiA), as in step 1 of module M00002.
(5) D-Glyceraldehyde 3-phosphate + Glycerone phosphate <=> D-Fructose 1,6-bisphosphate. D-Fructose 1,6-bisphosphate <=> Glycerone phosphate + D-Glyceraldehyde 3-phosphate (R01068, EC 4.1.2.13). Catalysed by fructose-bisphosphate aldolase, class I: U5G49_003625; fructose-bisphosphate aldolase, class II: fba (U5G49_005619).
(6) D-Fructose 1,6-bisphosphate <=> D-Fructose 6-phosphate. Reaction R00762.
(7) D-Fructose 6-phosphate + D-Glyceraldehyde 3-phosphate <=> D-Erythrose 4-phosphate + D-Xylulose 5-phosphate. Reaction R01067 (U5G49_002270, U5G49_002271, tkt), as in step 8 of module M00004.
(8) D-Erythrose 4-phosphate + Glycerone phosphate <=> Sedoheptulose 1,7-bisphosphate. Sedoheptulose 1,7-bisphosphate <=> Glycerone phosphate + D-Erythrose 4-phosphate (R01829, EC 4.1.2.13). Catalysed by fructose-bisphosphate aldolase, class I: U5G49_003625; fructose-bisphosphate aldolase, class II: fba.
(9) From the product of step 7: D-Erythrose 4-phosphate + D-Fructose 6-phosphate <=> Sedoheptulose 7-phosphate + D-Glyceraldehyde 3-phosphate. Reaction R08575 (tal), as in step 7 of module M00004.
(10) From the product of step 8: Sedoheptulose 1,7-bisphosphate <=> Sedoheptulose 7-phosphate. Reaction R01845.
(11) Sedoheptulose 7-phosphate + D-Glyceraldehyde 3-phosphate <=> D-Ribose 5-phosphate + D-Xylulose 5-phosphate. Reaction R01641 (U5G49_002270, U5G49_002271, tkt), as in step 6 of module M00004.
(12) D-Ribose 5-phosphate <=> D-Ribulose 5-phosphate. Reaction R01056 (rpiA, rpiB), as in step 5 of module M00004.
(13) From the product of step 11: D-Xylulose 5-phosphate <=> D-Ribulose 5-phosphate. Reaction R01529 (rpe), as in step 4 of module M00004.
(14) D-Ribulose 5-phosphate <=> D-Ribulose 1,5-bisphosphate. Reaction R01523.

KDO2-lipid A biosynthesis, Raetz pathway, LpxL-LpxM type (module M00060, partly present)
(1) UDP-N-acetyl-alpha-D-glucosamine <=> UDP-3-O-(3-hydroxytetradecanoyl)-N-acetylglucosamine. (3R)-3-Hydroxytetradecanoyl-[acyl-carrier protein] + UDP-N-acetyl-alpha-D-glucosamine <=> Acyl-carrier protein + UDP-3-O-(3-hydroxytetradecanoyl)-N-acetylglucosamine (R04567, EC 2.3.1.129). Catalysed by UDP-N-acetylglucosamine acyltransferase: lpxA (U5G49_001804).
(2) UDP-3-O-(3-hydroxytetradecanoyl)-N-acetylglucosamine <=> UDP-3-O-(3-hydroxytetradecanoyl)-D-glucosamine. UDP-3-O-(3-hydroxytetradecanoyl)-N-acetylglucosamine + H2O <=> UDP-3-O-(3-hydroxytetradecanoyl)-D-glucosamine + Acetate (R04587, EC 3.5.1.108). Catalysed by UDP-3-O-[3-hydroxymyristoyl] N-acetylglucosamine deacetylase: lpxC (U5G49_002943).
(3) UDP-3-O-(3-hydroxytetradecanoyl)-D-glucosamine <=> UDP-2,3-bis(3-hydroxytetradecanoyl)glucosamine. UDP-3-O-(3-hydroxytetradecanoyl)-D-glucosamine + (3R)-3-Hydroxytetradecanoyl-[acyl-carrier protein] <=> UDP-2,3-bis(3-hydroxytetradecanoyl)glucosamine + Acyl-carrier protein (R04550, EC 2.3.1.191). Catalysed by UDP-3-O-[3-hydroxymyristoyl] glucosamine N-acyltransferase: lpxD (U5G49_001802).
(4) UDP-2,3-bis(3-hydroxytetradecanoyl)glucosamine <=> Lipid X. UDP-2,3-bis(3-hydroxytetradecanoyl)glucosamine + H2O <=> UMP + Lipid X (R04549, EC 3.6.1.54). Catalysed by UDP-2,3-diacylglucosamine hydrolase: U5G49_001805.
(5) UDP-2,3-bis(3-hydroxytetradecanoyl)glucosamine + Lipid X <=> Lipid A disaccharide. UDP-2,3-bis(3-hydroxytetradecanoyl)glucosamine + Lipid X <=> UDP + Lipid A disaccharide (R04606, EC 2.4.1.182). Catalysed by lipid-A-disaccharide synthase: lpxB (U5G49_001806).
(6) Lipid A disaccharide <=> 2,3,2'3'-Tetrakis(3-hydroxytetradecanoyl)-D-glucosaminyl-1,6-beta-D-glucosamine 1,4'-bisphosphate. ATP + Lipid A disaccharide <=> ADP + 2,3,2'3'-Tetrakis(3-hydroxytetradecanoyl)-D-glucosaminyl-1,6-beta-D-glucosamine 1,4'-bisphosphate (R04657, EC 2.7.1.130). Catalysed by tetraacyldisaccharide 4'-kinase: lpxK (U5G49_000531).
(7) 2,3,2'3'-Tetrakis(3-hydroxytetradecanoyl)-D-glucosaminyl-1,6-beta-D-glucosamine 1,4'-bisphosphate <=> 3-Deoxy-D-manno-octulosonyl-lipid IV(A). 2,3,2'3'-Tetrakis(3-hydroxytetradecanoyl)-D-glucosaminyl-1,6-beta-D-glucosamine 1,4'-bisphosphate + CMP-3-deoxy-D-manno-octulosonate <=> 3-Deoxy-D-manno-octulosonyl-lipid IV(A) + CMP (R04658, EC 2.4.99.12). Catalysed by 3-deoxy-D-manno-octulosonic-acid transferase: waaA (U5G49_000529).
(8) 3-Deoxy-D-manno-octulosonyl-lipid IV(A) <=> KDO2-lipid IVA. 3-Deoxy-D-manno-octulosonyl-lipid IV(A) + CMP-3-deoxy-D-manno-octulosonate <=> KDO2-lipid IVA + CMP (R05074, EC 2.4.99.13). Catalysed by 3-deoxy-D-manno-octulosonic-acid transferase: waaA.
(9) KDO2-lipid IVA <=> Lauroyl-KDO2-lipid IV(A). Dodecanoyl-[acyl-carrier protein] + KDO2-lipid IVA <=> Lauroyl-KDO2-lipid IV(A) + Acyl-carrier protein (R05146, EC 2.3.1.241). Catalysed by Kdo2-lipid IVA lauroyltransferase/acyltransferase: U5G49_002361.
(10) Lauroyl-KDO2-lipid IV(A) <=> KDO2-lipid A. Reaction R05075.

Cobalamin biosynthesis, cobyrinate a,c-diamide => cobalamin (module M00122, partly present)
(1) Cob(II)yrinate a,c diamide <=> Adenosyl cobyrinate a,c diamide. 2 ATP + 2 Cob(II)yrinate a,c diamide + [Reduced NADPH---hemoprotein reductase] <=> 2 Triphosphate + 2 Adenosyl cobyrinate a,c diamide + [Oxidized NADPH---hemoprotein reductase] (R12184, EC 2.5.1.17). Catalysed by cob(I)alamin adenosyltransferase: U5G49_003972; cob(I)alamin adenosyltransferase: cobO (U5G49_002380).
(2) Adenosyl cobyrinate a,c diamide <=> Adenosyl cobyrinate hexaamide. Adenosyl cobyrinate a,c diamide + 4 L-Glutamine + 4 ATP + 4 H2O <=> Adenosyl cobyrinate hexaamide + 4 L-Glutamate + 4 Orthophosphate + 4 ADP (R05225, EC 6.3.5.10). Catalysed by adenosylcobyric acid synthase: U5G49_002391.
(3) Adenosyl cobyrinate hexaamide <=> Adenosyl cobinamide. ATP + Adenosyl cobyrinate hexaamide + (R)-1-Aminopropan-2-ol <=> ADP + Orthophosphate + Adenosyl cobinamide (R07302, EC 6.3.1.10). Catalysed by cobalamin biosynthesis protein CobC: cobD (U5G49_002372); adenosylcobinamide-phosphate synthase: cbiB (U5G49_002371).
(4) Adenosyl cobinamide <=> Adenosyl cobinamide phosphate. Adenosyl cobinamide + ATP <=> Adenosyl cobinamide phosphate + ADP (R05221, EC 2.7.1.156). Catalysed by adenosylcobinamide kinase / adenosylcobinamide-phosphate guanylyltransferase: cobU (U5G49_002383). Alternatively: Adenosyl cobinamide + GTP <=> Adenosyl cobinamide phosphate + GDP (R06558, EC 2.7.1.156). Catalysed by adenosylcobinamide kinase / adenosylcobinamide-phosphate guanylyltransferase: cobU.
- Alternative to steps 3-4: Adenosyl cobyrinate hexaamide <=> Adenosyl cobinamide phosphate. Adenosyl cobyrinate hexaamide + D-1-Aminopropan-2-ol O-phosphate + ATP <=> Adenosyl cobinamide phosphate + ADP + Orthophosphate (R06529, EC 6.3.1.10). Catalysed by cobalamin biosynthesis protein CobC: cobD; adenosylcobinamide-phosphate synthase: cbiB.
(5) Adenosyl cobinamide phosphate <=> Adenosine-GDP-cobinamide. Adenosyl cobinamide phosphate + GTP <=> Adenosine-GDP-cobinamide + Diphosphate (R05222, EC 2.7.7.62). Catalysed by adenosylcobinamide kinase / adenosylcobinamide-phosphate guanylyltransferase: cobU.
(6) New starting compound: Dimethylbenzimidazole <=> N1-(5-Phospho-alpha-D-ribosyl)-5,6-dimethylbenzimidazole. Nicotinate D-ribonucleotide + Dimethylbenzimidazole <=> Nicotinate + N1-(5-Phospho-alpha-D-ribosyl)-5,6-dimethylbenzimidazole + H+ (R04148, EC 2.4.2.21). Catalysed by nicotinate-nucleotide--dimethylbenzimidazole phosphoribosyltransferase: cobT (U5G49_002328).
(7) N1-(5-Phospho-alpha-D-ribosyl)-5,6-dimethylbenzimidazole <=> alpha-Ribazole. Reaction R04594.
(8) Adenosine-GDP-cobinamide + alpha-Ribazole <=> Cobamide coenzyme. Cobamide coenzyme + GMP <=> Adenosine-GDP-cobinamide + alpha-Ribazole (R05223, EC 2.7.8.26). Catalysed by adenosylcobinamide-GDP ribazoletransferase: U5G49_002329.

Riboflavin biosynthesis, plants and bacteria, GTP => riboflavin/FMN/FAD (module M00125, partly present)
(1) GTP <=> 2,5-Diamino-6-(5-phospho-D-ribosylamino)pyrimidin-4(3H)-one. GTP + 4 H2O <=> Formate + 2,5-Diamino-6-(5-phospho-D-ribosylamino)pyrimidin-4(3H)-one + 2 Orthophosphate (R00425, EC 3.5.4.25). Catalysed by 3,4-dihydroxy 2-butanone 4-phosphate synthase / GTP cyclohydrolase II: ribB (U5G49_000617).
